1897028.0 (lanl/friendlyNets): Pyrimidine metabolism
Organism: Firmicutes bacterium CAG:129_59_24
39 reactions and 28 genes.
The model file names no subsystems; reactions are grouped by the subsystem or pathway that their identifiers have in BiGG, VMH, KEGG or MetaCyc, so a group may be only a fragment of its pathway.

1. ATP:CMP phosphotransferase, EC 2.7.4.14, 2.7.4.25
   ATP + CMP + H+ <=> ADP + CDP  (cytosol)
   Genes: OLA27718.1 or OLA27670.1

2. ATP:CDP phosphotransferase, EC 2.7.4.6
   ATP + CDP => ADP + CTP  (cytosol)

3. 2'-Deoxyuridine 5'-triphosphate:oxydized-thioredoxin 2'-oxidoreductase, EC 1.17.4.2
   trdrd + CTP => dCTP + trdox + H2O  (cytosol)
   Genes: OLA26126.1

4. NADPH:oxidized-thioredoxin oxidoreductase, EC 1.6.4.5, 1.8.1.9
   NADPH + H+ + trdox => NADP + trdrd  (cytosol)

5. 2'-Deoxyuridine 5'-triphosphate:oxydized-thioredoxin 2'-oxidoreductase, EC 1.17.4.2
   UTP + trdrd => dUTP + H2O + trdox  (cytosol)
   Genes: OLA26126.1

6. dUTP nucleotidohydrolase, EC 3.6.1.19, 3.6.1.23
   H2O + dUTP => PPi + 2 H+ + dUMP  (cytosol)
   Genes: OLA26868.1

7. ATP:dUMP phosphotransferase, EC 2.7.4.4, 2.7.4.9
   ATP + H+ + dUMP <=> dUDP + ADP  (cytosol)
   Genes: OLA26466.1

8. 2'-Deoxyuridine 5'-monophosphate phosphohydrolase, EC 3.1.3.5
   H2O + dUMP => Phosphate + Deoxyuridine  (cytosol)
   Genes: OLA27770.1

9. ATP:deoxyuridine 5'-phosphotransferase, EC 2.7.1.21
   Deoxyuridine + ATP => ADP + H+ + dUMP  (cytosol)
   Genes: OLA27170.1

10. 5,10-Methylenetetrahydrofolate:dUMP C-methyltransferase, EC 2.1.1.45
   5-10-Methylenetetrahydrofolate + dUMP => dTMP + Dihydrofolate  (cytosol)
   Genes: OLA26258.1

11. Thymidylate 5'-phosphohydrolase, EC 3.1.3.35, 3.1.3.5
   dTMP + H2O => Thymidine + Phosphate  (cytosol)
   Genes: OLA27770.1

12. ATP:thymidine 5'-phosphotransferase, EC 2.7.1.21
   ATP + Thymidine => ADP + H+ + dTMP  (cytosol)
   Genes: OLA27170.1

13. ATP:dTMP phosphotransferase, EC 2.7.4.12, 2.7.4.13, 2.7.4.9
   ATP + H+ + dTMP <=> ADP + dTDP  (cytosol)
   Genes: OLA26466.1

14. ATP:dTDP phosphotransferase, EC 2.7.4.6
   ATP + dTDP => ADP + TTP  (cytosol)

15. deoxyuridine:orthophosphate 2-deoxy-D-ribosyltransferase, EC 2.4.2.1, 2.4.2.23, 2.4.2.3
   Phosphate + Deoxyuridine <=> Uracil + deoxyribose-1-phosphate  (cytosol)
   Genes: OLA26217.1 or OLA27495.1

16. uracil hydro-lyase (adding D-ribose 5-phosphate;pseudouridine-5'-phosphate-forming), EC 3.2.-.-, 4.2.1.70
   Uracil + ribose-5-phosphate => H2O + Pseudouridine 5'-phosphate  (cytosol)
   Genes: OLA26043.1

17. UMP:diphosphate phospho-alpha-D-ribosyltransferase, EC 2.4.2.9
   Uracil + PRPP => PPi + H+ + UMP  (cytosol)
   Genes: OLA25969.1

18. Uridine 5'-monophosphate phosphohydrolase, EC 3.1.3.5
   H2O + UMP => Uridine + Phosphate  (cytosol)
   Genes: OLA27770.1

19. Uridine:phosphate alpha-D-ribosyltransferase, EC 2.4.2.2, 2.4.2.3
   Phosphate + Uridine <=> Uracil + Ribose 1-phosphate  (cytosol)
   Genes: OLA28034.1

20. ATP:UMP phosphotransferase, EC 2.7.4.14, 2.7.4.22, 2.7.4.4
   ATP + H+ + UMP <=> ADP + UDP  (cytosol)
   Genes: OLA27717.1

21. CTP diphosphohydrolase (diphosphate-forming), EC 3.6.1.-, 3.6.1.65, 3.6.1.8
   H2O + CTP => PPi + CMP + 2 H+  (cytosol)
   Genes: OLA27430.1

22. ATP:dCMP phosphotransferase, EC 2.7.4.14, 2.7.4.25
   dCMP + ATP + H+ <=> dCDP + ADP  (cytosol)
   Genes: OLA27718.1 or OLA27670.1

23. 2'-Deoxycytidine 5'-monophosphate phosphohydrolase, EC 3.1.3.-, 3.1.3.5
   H2O + dCMP => Deoxycytidine + Phosphate  (cytosol)
   Genes: OLA27770.1

24. Deoxycytidine aminohydrolase, EC 3.5.4.14, 3.5.4.5
   H2O + H+ + Deoxycytidine => NH3 + Deoxyuridine  (cytosol)
   Genes: OLA26046.1

25. dCMP aminohydrolase, EC 3.5.4.12
   H2O + H+ + dCMP => dUMP + NH3  (cytosol)
   Genes: OLA27173.1

26. (S)-Dihydroorotate amidohydrolase, EC 3.5.2.3
   S-Dihydroorotate + H2O <=> N-Carbamoyl-L-aspartate + H+  (cytosol)
   Genes: OLA26109.1

27. ATP:pseudouridine 5'-phosphotransferase, EC 2.7.1.83
   Pseudouridine + ATP => Pseudouridine 5'-phosphate + ADP + H+  (cytosol)
   Genes: OLA27400.1

28. Cytidine-5'-monophosphate phosphohydrolase, EC 3.1.3.5, 3.1.3.91
   H2O + CMP => Cytidine + Phosphate  (cytosol)
   Genes: OLA27770.1

29. Cytidine aminohydrolase, EC 3.5.4.5
   H2O + H+ + Cytidine => NH3 + Uridine  (cytosol)
   Genes: OLA26046.1

30. Carbamoyl-phosphate:L-aspartate carbamoyltransferase, EC 2.1.3.2
   Carbamoylphosphate + L-Aspartate => Phosphate + H+ + N-Carbamoyl-L-aspartate  (cytosol)
   Genes: OLA26114.1 or OLA26115.1

31. P1,P4-bis(5'-uridyl)-tetraphosphate uridylohydrolase, EC 3.6.1.17
   UppppU + H2O => UTP + H+ + UMP  (cytosol)
   Genes: OLA27118.1

32. Uridine triphosphate pyrophosphohydrolase, EC 3.6.1.19, 3.6.1.8
   UTP + H2O => PPi + 2 H+ + UMP  (cytosol)
   Genes: OLA27430.1

33. (S)-dihydroorotate:NAD+ oxidoreductase, EC 1.3.1.14, 1.3.3.2
   NAD + S-Dihydroorotate <=> NADH + H+ + Orotate  (cytosol)
   Genes: OLA26110.1 or OLA26111.1

34. Orotidine-5'-phosphate:diphosphate phospho-alpha-D-ribosyl-transferase, EC 2.4.2.10
   Orotate + PRPP => PPi + H+ + Orotidylic acid  (cytosol)
   Genes: OLA26148.1

35. orotidine-5'-phosphate carboxy-lyase (UMP-forming), EC 4.1.1.23
   Orotidylic acid + H+ => CO2 + UMP  (cytosol)
   Genes: OLA26112.1

36. 5,6-Dihydrouracil amidohydrolase, EC 3.5.2.2
   Hydrouracil + H2O => 3-Ureidopropanoate + H+  (cytosol)
   Genes: OLA27771.1 or OLA27253.1

37. 5,6-Dihydrothymine amidohydrolase, EC 3.5.2.2
   Dihydrothymine + H2O => 3-Ureidoisobutyrate + H+  (cytosol)
   Genes: OLA27771.1 or OLA27253.1

38. Cytidine-5'-monophosphate phosphoribohydrolase, EC 3.2.2.10
   ribose-5-phosphate + Cytosine => H2O + CMP  (cytosol)

39. ATP:UDP phosphotransferase, EC 2.7.4.6
   ATP + UDP => ADP + UTP  (cytosol)